A KEGG organism pathway
Organism: Brucella suis ATCC 23445 (Prokaryotes > Bacteria > Alphaproteobacteria > Brucella)
Derived from the reference map by orthology, which does not show that the pathway is active here.

[Genes]
* secY (BSUIS_A1262): preprotein translocase, SecY subunit [K03076]
* secE (BSUIS_A1297): preprotein translocase, SecE subunit [K03073]
* secG (BSUIS_A1185): preprotein translocase, SecG subunit [K03075]
* secD (BSUIS_A1374): protein-export membrane protein SecD [K12257]
* secD (BSUIS_A0930): protein-export membrane protein SecD [K12257]
* yajC (BSUIS_A0928): preprotein translocase, YajC subunit [K03210]
* BSUIS_B1019: Hypothetical protein, conserved [K03217]
* secA (BSUIS_A1785): preprotein translocase, SecA subunit [K03070; EC 7.4.2.8]
* secB (BSUIS_A1913): protein-export protein SecB [K03071]
* ffh (BSUIS_B1304): signal recognition particle protein [K03106; EC 3.6.5.4]
* BSUIS_A0037: Bacterial signal recognition particle RNA [K01983]
* ftsY (BSUIS_A1774): signal recognition particle-docking protein FtsY [K03110]
* tatA (BSUIS_A0920): twin-arginine translocation protein, TatA/E family [K03116]
* tatB (BSUIS_A0921): twin-arginine translocation protein TatB [K03117]
* tatC (BSUIS_A0922): Sec-independent protein translocase TatC [K03118]
* lepB (BSUIS_A0688): signal peptidase I [K03100; EC 3.4.21.89]
* lspA (BSUIS_A0150): signal peptidase II [K03101; EC 3.4.23.36]

The pathway described above: Protein export - Brucella suis ATCC 23445
KEGG pathway bmt03060
Class: Genetic Information Processing > Folding, sorting and degradation
